Riboflavin metabolism in Desulfovibrio vulgaris (strain RCH1)
Subsystem of Path2Models BMID000000142578, a genome-scale metabolic model of Desulfovibrio vulgaris (strain RCH1). It holds 9 reactions and 6 genes.
The model assigns no subsystems; reactions are grouped by the KEGG pathway of their KEGG reaction, so a group may be only a fragment of its pathway. Arrows are two-way because the pipeline did not curate directions.

1. ATP:FMN adenylyltransferase, EC 2.7.7.2
   H(+) + ATP + flavin mononucleotide ⇌ diphosphate(3-) + FAD  (intracellular)
   Genes: Deval_0412

2. GTP 7,8-8,9-dihydrolase (diphosphate-forming), EC 3.5.4.25
   3 H2O + GTP ⇌ 2 H(+) + diphosphate(3-) + formate + 2,5-diamino-4-hydroxy-6-(5-phosphonatoribosylamino)pyrimidine(3-)  (intracellular)
   Genes: Deval_1107

3. 2,5-Diamino-6-hydroxy-4-(5-phosphoribosylamino)-pyrimidine 2-aminohydrolase, EC 3.5.4.26
   H(+) + H2O + 2,5-diamino-4-hydroxy-6-(5-phosphonatoribosylamino)pyrimidine(3-) ⇌ NH4(+) + 5-amino-6-(5-phospho-D-ribosylamino)uracil  (intracellular)
   Genes: Deval_1109

4. 5-amino-6-(5-phosphoribitylamino)uracil:NADP+ 1'-oxidoreductase, EC 1.1.1.193
   H(+) + 5-amino-6-(5-phospho-D-ribosylamino)uracil + NADPH ⇌ 5-amino-6-(5-phospho-D-ribitylamino)uracil + NADP(+)  (intracellular)
   Genes: Deval_1109

5. D-ribulose 5-phosphate formate-lyase (L-3,4-dihydroxybutan-2-one 4-phosphate-forming), EC 4.1.99.12
   H(+) + 1-deoxy-L-glycero-tetrulose 4-phosphate + formate ⇌ D-ribulose 5-phosphate(2-)  (intracellular)
   Genes: Deval_1107 or Deval_1524

6. ATP:riboflavin 5'-phosphotransferase, EC 2.7.1.26
   H(+) + flavin mononucleotide + ADP ⇌ riboflavin + ATP  (intracellular)
   Genes: Deval_0412

7. 6,7-Dimethyl-8-(1-D-ribityl)lumazine:6,7-dimethyl-8-(1-D-ribityl)lumazine 2,3-butanediyltransferase, EC 2.5.1.9
   H(+) + riboflavin + 5-amino-6-(D-ribitylamino)uracil ⇌ H(+) + 2 6,7-dimethyl-8-(1-D-ribityl)lumazine  (intracellular)
   Genes: Deval_1108

8. 5-amino-6-(D-ribitylamino)uracil butanedionetransferase, EC 2.5.1.78, 2.5.1.9
   H(+) + 6,7-dimethyl-8-(1-D-ribityl)lumazine + 2 H2O + phosphate ⇌ H(+) + 1-deoxy-L-glycero-tetrulose 4-phosphate + 5-amino-6-(D-ribitylamino)uracil  (intracellular)
   Genes: Deval_1106

9. CTP:riboflavin 5'-phosphotransferase, EC 2.7.1.161
   H(+) + CDP + flavin mononucleotide ⇌ riboflavin + CTP(3-)  (intracellular)
   Genes: Deval_0412

Genes: Deval_1107, Deval_1524, Deval_0412, Deval_1109, Deval_1106, Deval_1108